Cardiolipin Biosynthesis CL(15:0/17:0/i-21:0/a-25:0) (SMP0279492)

Organism: Mus musculus
Category: Metabolite Pathway / Metabolic

Summary
Cardiolipin (CL) is an important component of the inner mitochondrial membrane where it constitutes about 20% of the total lipid composition. It is essential for the optimal function of numerous enzymes that are involved in mitochondrial energy metabolism (Wikipedia). Cardiolipin biosynthesis occurs mainly in the mitochondria, but there also exists an alternative synthesis route for CDP-diacylglycerol that takes place in the endoplasmic reticulum. This second route may supplement this pathway. All membrane-localized enzymes are coloured dark green in the image. First, dihydroxyacetone phosphate (or glycerone phosphate) from glycolysis is used by the cytosolic enzyme glycerol-3-phosphate dehydrogenase [NAD(+)] to synthesize sn-glycerol 3-phosphate. Second, the mitochondrial outer membrane enzyme glycerol-3-phosphate acyltransferase esterifies an acyl-group to the sn-1 position of sn-glycerol 3-phosphate to form 1-acyl-sn-glycerol 3-phosphate (lysophosphatidic acid or LPA). Third, the enzyme 1-acyl-sn-glycerol-3-phosphate acyltransferase converts LPA into phosphatidic acid (PA or 1,2-diacyl-sn-glycerol 3-phosphate) by esterifying an acyl-group to the sn-2 position of the glycerol backbone. PA is then transferred to the inner mitochondrial membrane to continue cardiolipin synthesis. Fourth, magnesium-dependent phosphatidate cytidylyltransferase catalyzes the conversion of PA into CDP-diacylglycerol. Fifth, CDP-diacylglycerol--glycerol-3-phosphate 3-phosphatidyltransferase synthesizes phosphatidylglycerophosphate (PGP). Sixth, phosphatidylglycerophosphatase and protein-tyrosine phosphatase dephosphorylates PGP to form phosphatidylglycerol (PG). Last, cardiolipin synthase catalyzes the synthesis of cardiolipin by transferring a phosphatidyl group from a second CDP-diacylglycerol to PG. It requires a divalent metal cation cofactor.

Reactions among these elements
1. Dihydroxyacetone phosphate + NADH => Glycerol 3-phosphate + NAD; catalyst: Glycerol-3-phosphate dehydrogenase [NAD(+)], cytoplasmic (Gpd1)
2. Pentadecanoyl-CoA + Glycerol 3-phosphate => Coenzyme A + LysoPA(15:0/0:0); catalyst: Glycerol-3-phosphate acyltransferase (Gpam), glycerol-3-phosphate acyltransferase

Proteins
Glycerol-3-phosphate dehydrogenase [NAD(+)], cytoplasmic (Gpd1, P13707); Glycerol-3-phosphate dehydrogenase [NAD(+)], cytoplasmic (Gpd1, Q5DTS5); 1-Acyl-sn-glycerol-3-phosphate acyltransferase epsilon (Agpat5, Q9D1E8); 1-acyl-sn-glycerol-3-phosphate acyltransferase epsilon (Agpat5, Q8CGN6); Phosphatidate cytidylyltransferase 2 (Cds2, Q99L43); Phosphatidate cytidylyltransferase 2 (Cds2, Q6NSU1); CDP-diacylglycerol--glycerol-3-phosphate 3-phosphatidyltransferase, mitochondrial (Pgs1, Q8BHF7); CDP-diacylglycerol--glycerol-3-phosphate 3-phosphatidyltransferase, mitochondrial (Pgs1, Q8R4R7); Phosphatidylglycerophosphatase and protein-tyrosine phosphatase 1 (Ptpmt1, Q66GT5); Phosphatidylglycerophosphatase and protein-tyrosine phosphatase 1 (Ptpmt1, Q9D622); Glycerol-3-phosphate acyltransferase; Cardiolipin synthase

Genes in the diagram
Gpam, Crls1

Metabolites
CDP-DG(i-21:0/a-25:0); Coenzyme A; Cytidine monophosphate; Cytidine triphosphate; Dihydroxyacetone phosphate; Glycerol 3-phosphate; Heptadecanoyl-CoA; Hydrogen Ion; LysoPA(15:0/0:0); NAD; NADH; Pentadecanoyl-CoA; PG(16:0/16:0); Phosphate; Pyrophosphate; Water

References
PMID 3027100, PMID 3755721, PMID 3015943, PMID 1721057, PMID 16682971, PMID 16141072